Pathway: Metabolic pathways - Saccharolobus islandicus M.16.27 (part 2 of 5)
KEGG pathway sim01100
Organism: Saccharolobus islandicus M.16.27 (Prokaryotes > Archaea > Thermoproteota > Saccharolobus)
Derived from the reference map by orthology, which does not show that the pathway is active here.

[Leucine biosynthesis, 2-oxoisovalerate => 2-oxoisocaproate (module M00432, complete in this genome)]
3) (2R,3S)-3-Isopropylmalate <=> 4-Methyl-2-oxopentanoate. (2R,3S)-3-Isopropylmalate + NAD+ <=> (2S)-2-Isopropyl-3-oxosuccinate + NADH + H+ (R04426, EC 1.1.1.85). Catalysed by 3-isopropylmalate dehydrogenase: M1627_1467. Then: 4-Methyl-2-oxopentanoate + CO2 <=> (2S)-2-Isopropyl-3-oxosuccinate (R01652). Non-enzymatic.

[dTDP-L-Rha biosynthesis, Glc-1P => dTDP-L-Rha (module M00793, complete in this genome)]
1) D-Glucose 1-phosphate <=> dTDP-glucose. dTTP + D-Glucose 1-phosphate <=> Diphosphate + dTDP-glucose (R02328, EC 2.7.7.24). Catalysed by glucose-1-phosphate thymidylyltransferase: M1627_0617, M1627_1031, M1627_1842; UDP-N-acetylglucosamine diphosphorylase / glucose-1-phosphate thymidylyltransferase / UDP-N-acetylgalactosamine diphosphorylase / glucosamine-1-phosphate N-acetyltransferase / galactosamine-1-phosphate N-acetyltransferase: M1627_1447.
2) dTDP-glucose <=> dTDP-4-oxo-6-deoxy-D-glucose. dTDP-glucose <=> dTDP-4-oxo-6-deoxy-D-glucose + H2O (R06513, EC 4.2.1.46). Catalysed by dTDP-glucose 4,6-dehydratase: M1627_0616, M1627_1030.
3) dTDP-4-oxo-6-deoxy-D-glucose <=> dTDP-4-dehydro-beta-L-rhamnose (R06514, EC 5.1.3.13). Catalysed by dTDP-4-dehydrorhamnose 3,5-epimerase: M1627_1002.
4) dTDP-4-dehydro-beta-L-rhamnose <=> dTDP-L-rhamnose. dTDP-L-rhamnose + NADP+ <=> dTDP-4-dehydro-beta-L-rhamnose + NADPH + H+ (R02777, EC 1.1.1.133). Catalysed by dTDP-4-dehydrorhamnose reductase: M1627_0618, M1627_1032, M1627_2829.

[C10-C20 isoprenoid biosynthesis, bacteria (module M00364, complete in this genome)]
1) Dimethylallyl diphosphate + Isopentenyl diphosphate <=> Geranyl diphosphate. Dimethylallyl diphosphate + Isopentenyl diphosphate <=> Diphosphate + Geranyl diphosphate (R01658, EC 2.5.1.1). Catalysed by geranylgeranyl diphosphate synthase, type I: M1627_2138.
2) Geranyl diphosphate + Isopentenyl diphosphate <=> trans,trans-Farnesyl diphosphate. Geranyl diphosphate + Isopentenyl diphosphate <=> Diphosphate + trans,trans-Farnesyl diphosphate (R02003, EC 2.5.1.10). Catalysed by geranylgeranyl diphosphate synthase, type I: M1627_2138.
3) trans,trans-Farnesyl diphosphate + Isopentenyl diphosphate <=> Geranylgeranyl diphosphate. trans,trans-Farnesyl diphosphate + Isopentenyl diphosphate <=> Diphosphate + Geranylgeranyl diphosphate (R02061, EC 2.5.1.29). Catalysed by geranylgeranyl diphosphate synthase, type I: M1627_2138.

[Pentose phosphate pathway, archaea, fructose-6P => ribose-5P (module M00580, complete in this genome)]
1) D-Fructose 6-phosphate <=> D-arabino-Hex-3-ulose 6-phosphate. D-arabino-Hex-3-ulose 6-phosphate <=> D-Fructose 6-phosphate (R05339, EC 5.3.1.27). Catalysed by 6-phospho-3-hexuloisomerase: M1627_2065.
2) D-arabino-Hex-3-ulose 6-phosphate <=> D-Ribulose 5-phosphate. D-Ribulose 5-phosphate + Formaldehyde <=> D-arabino-Hex-3-ulose 6-phosphate (R05338, EC 4.1.2.43). Catalysed by 3-hexulose-6-phosphate synthase: M1627_2009.
3) D-Ribulose 5-phosphate <=> D-Ribose 5-phosphate. D-Ribose 5-phosphate <=> D-Ribulose 5-phosphate (R01056, EC 5.3.1.6). Catalysed by ribose 5-phosphate isomerase A: M1627_1294.

[Pyruvate oxidation, pyruvate => acetyl-CoA (module M00307, complete in this genome)]
1) Pyruvate + Thiamin diphosphate => 2-(alpha-Hydroxyethyl)thiamine diphosphate. Pyruvate + Thiamin diphosphate <=> 2-(alpha-Hydroxyethyl)thiamine diphosphate + CO2 (R00014, EC 2.2.1.6). Catalysed by acetolactate synthase I/II/III large subunit: M1627_1669, M1627_2230.
2) 2-(alpha-Hydroxyethyl)thiamine diphosphate + Enzyme N6-(lipoyl)lysine => [Dihydrolipoyllysine-residue acetyltransferase] S-acetyldihydrolipoyllysine + Thiamin diphosphate. Reaction R03270. No gene is listed for this step.
3) [Dihydrolipoyllysine-residue acetyltransferase] S-acetyldihydrolipoyllysine => Acetyl-CoA + Enzyme N6-(dihydrolipoyl)lysine. Acetyl-CoA + Enzyme N6-(dihydrolipoyl)lysine <=> CoA + [Dihydrolipoyllysine-residue acetyltransferase] S-acetyldihydrolipoyllysine (R02569, EC 2.3.1.12). Catalysed by pyruvate dehydrogenase E2 component (dihydrolipoyllysine-residue acetyltransferase): M1627_0858.
  Alternative to steps 1-3: Pyruvate <=> Acetyl-CoA. Pyruvate + CoA + NAD+ <=> Acetyl-CoA + CO2 + NADH + H+ (R00209, EC 1.2.1.104). Catalysed by dihydrolipoyl dehydrogenase: M1627_0854, M1627_1169, M1627_2798; pyruvate dehydrogenase E2 component (dihydrolipoyllysine-residue acetyltransferase): M1627_0858. Alternatively: 2 Reduced ferredoxin + Acetyl-CoA + CO2 + 2 H+ <=> 2 Oxidized ferredoxin + Pyruvate + CoA (R01196, EC 1.2.7.1, 1.2.7.11). Catalysed by pyruvate ferredoxin oxidoreductase alpha subunit: M1627_0345, M1627_2621; pyruvate ferredoxin oxidoreductase beta subunit: M1627_0344, M1627_0379, M1627_2622; pyruvate ferredoxin oxidoreductase delta subunit: M1627_0346, M1627_0381, M1627_2620; pyruvate ferredoxin oxidoreductase gamma subunit: M1627_0382, M1627_2619; 2-oxoglutarate/2-oxoacid ferredoxin oxidoreductase subunit alpha: M1627_2550; 2-oxoglutarate/2-oxoacid ferredoxin oxidoreductase subunit beta: M1627_2549.
4) Enzyme N6-(dihydrolipoyl)lysine <=> Enzyme N6-(lipoyl)lysine. Reaction R07618 (M1627_0854, M1627_1169, M1627_2798), as in step 6 of module M00009.

[Arginine biosynthesis, ornithine => arginine (module M00844, complete in this genome)]
1) Carbamoyl phosphate + L-Ornithine <=> L-Citrulline. Carbamoyl phosphate + L-Ornithine <=> Orthophosphate + L-Citrulline (R01398, EC 2.1.3.3). Catalysed by ornithine carbamoyltransferase: M1627_1395.
2) L-Citrulline + L-Aspartate <=> N-(L-Arginino)succinate. ATP + L-Citrulline + L-Aspartate <=> AMP + Diphosphate + N-(L-Arginino)succinate (R01954, EC 6.3.4.5). Catalysed by argininosuccinate synthase: M1627_1611.
3) N-(L-Arginino)succinate <=> L-Arginine + Fumarate. N-(L-Arginino)succinate <=> Fumarate + L-Arginine (R01086, EC 4.3.2.1). Catalysed by argininosuccinate lyase: M1627_1610.

[UDP-GlcNAc biosynthesis, prokaryotes, Fru-6P => UDP-GlcNAc (module M00909, complete in this genome)]
1) D-Fructose 6-phosphate <=> D-Glucosamine 6-phosphate. L-Glutamine + D-Fructose 6-phosphate <=> L-Glutamate + D-Glucosamine 6-phosphate (R00768, EC 2.6.1.16). Catalysed by glutamine---fructose-6-phosphate transaminase (isomerizing): M1627_0439, M1627_1841.
2) D-Glucosamine 6-phosphate <=> alpha-D-Glucosamine 1-phosphate. Reaction R02060. No gene is listed for this step.
3) alpha-D-Glucosamine 1-phosphate <=> N-Acetyl-alpha-D-glucosamine 1-phosphate. Acetyl-CoA + alpha-D-Glucosamine 1-phosphate <=> CoA + N-Acetyl-alpha-D-glucosamine 1-phosphate (R05332, EC 2.3.1.157). Catalysed by UDP-N-acetylglucosamine diphosphorylase / glucose-1-phosphate thymidylyltransferase / UDP-N-acetylgalactosamine diphosphorylase / glucosamine-1-phosphate N-acetyltransferase / galactosamine-1-phosphate N-acetyltransferase: M1627_1447.
4) N-Acetyl-alpha-D-glucosamine 1-phosphate <=> UDP-N-acetyl-alpha-D-glucosamine. UTP + N-Acetyl-alpha-D-glucosamine 1-phosphate <=> Diphosphate + UDP-N-acetyl-alpha-D-glucosamine (R00416, EC 2.7.7.23). Catalysed by UDP-N-acetylglucosamine diphosphorylase / glucose-1-phosphate thymidylyltransferase / UDP-N-acetylgalactosamine diphosphorylase / glucosamine-1-phosphate N-acetyltransferase / galactosamine-1-phosphate N-acetyltransferase: M1627_1447.

[UDP-GalNAc biosynthesis, Fru-6P => UDP-GalNAc (module M01002, complete in this genome)]
1) D-Fructose 6-phosphate <=> D-Glucosamine 6-phosphate. Reaction R00768 (M1627_0439, M1627_1841), as in step 1 of module M00909.
2) D-Glucosamine 6-phosphate <=> D-Galactosamine 6-phosphate. Reaction R12220. No gene is listed for this step.
3) D-Galactosamine 6-phosphate <=> alpha-D-Galactosamine 1-phosphate. Reaction R12221. No gene is listed for this step.
4) alpha-D-Galactosamine 1-phosphate <=> N-Acetyl-alpha-D-galactosamine 1-phosphate. Acetyl-CoA + alpha-D-Galactosamine 1-phosphate <=> CoA + N-Acetyl-alpha-D-galactosamine 1-phosphate (R12242, EC 2.3.1.276). Catalysed by UDP-N-acetylglucosamine diphosphorylase / glucose-1-phosphate thymidylyltransferase / UDP-N-acetylgalactosamine diphosphorylase / glucosamine-1-phosphate N-acetyltransferase / galactosamine-1-phosphate N-acetyltransferase: M1627_1447.
5) N-Acetyl-alpha-D-galactosamine 1-phosphate <=> UDP-N-acetyl-D-galactosamine. UTP + N-Acetyl-alpha-D-galactosamine 1-phosphate <=> Diphosphate + UDP-N-acetyl-D-galactosamine (R10183, EC 2.7.7.83). Catalysed by UDP-N-acetylglucosamine diphosphorylase / glucose-1-phosphate thymidylyltransferase / UDP-N-acetylgalactosamine diphosphorylase / glucosamine-1-phosphate N-acetyltransferase / galactosamine-1-phosphate N-acetyltransferase: M1627_1447.

[GDP-Man biosynthesis, Fru-6P => GDP-Man (module M01000, complete in this genome)]
1) D-Fructose 6-phosphate <=> D-Mannose 6-phosphate. D-Mannose 6-phosphate <=> D-Fructose 6-phosphate (R00772, EC 5.3.1.8). Catalysed by glucose/mannose-6-phosphate isomerase: M1627_0092.
2) D-Mannose 6-phosphate <=> D-Mannose 1-phosphate (R01818, EC 5.4.2.8). Catalysed by phosphomannomutase / phosphoglucomutase: M1627_2005.
3) D-Mannose 1-phosphate <=> GDP-mannose. GTP + D-Mannose 1-phosphate <=> Diphosphate + GDP-mannose (R00885, EC 2.7.7.13). Catalysed by mannose-1-phosphate guanylyltransferase: M1627_1902.

[beta-Oxidation (module M00087, partly present)]
1) Palmitoyl-CoA <=> trans-Hexadec-2-enoyl-CoA. Palmitoyl-CoA + FAD <=> trans-Hexadec-2-enoyl-CoA + FADH2 (R01279, EC 1.3.8.7). Catalysed by acyl-CoA dehydrogenase: M1627_2301.
2) trans-Hexadec-2-enoyl-CoA <=> (S)-3-Hydroxyhexadecanoyl-CoA. (S)-3-Hydroxyhexadecanoyl-CoA <=> trans-Hexadec-2-enoyl-CoA + H2O (R04738, EC 4.2.1.17). Catalysed by enoyl-CoA hydratase: M1627_2742.
3) (S)-3-Hydroxyhexadecanoyl-CoA <=> 3-Oxopalmitoyl-CoA. Reaction R04737. No gene is listed for this step.
4) 3-Oxopalmitoyl-CoA <=> Tetradecanoyl-CoA + Acetyl-CoA. Tetradecanoyl-CoA + Acetyl-CoA <=> CoA + 3-Oxopalmitoyl-CoA (R03991, EC 2.3.1.16). Catalysed by acetyl-CoA acyltransferase: M1627_0287.
5) Tetradecanoyl-CoA <=> trans-Tetradec-2-enoyl-CoA. Tetradecanoyl-CoA + FAD <=> trans-Tetradec-2-enoyl-CoA + FADH2 (R03990, EC 1.3.8.7). Catalysed by acyl-CoA dehydrogenase: M1627_2301.
6) trans-Tetradec-2-enoyl-CoA <=> (S)-3-Hydroxytetradecanoyl-CoA. (S)-3-Hydroxytetradecanoyl-CoA <=> trans-Tetradec-2-enoyl-CoA + H2O (R04740, EC 4.2.1.17). Catalysed by enoyl-CoA hydratase: M1627_2742.
7) (S)-3-Hydroxytetradecanoyl-CoA <=> 3-Oxotetradecanoyl-CoA. Reaction R04739. No gene is listed for this step.
8) 3-Oxotetradecanoyl-CoA <=> Lauroyl-CoA + Acetyl-CoA. Lauroyl-CoA + Acetyl-CoA <=> CoA + 3-Oxotetradecanoyl-CoA (R03858, EC 2.3.1.16). Catalysed by acetyl-CoA acyltransferase: M1627_0287.
9) Lauroyl-CoA <=> 2-trans-Dodecenoyl-CoA. Lauroyl-CoA + FAD <=> 2-trans-Dodecenoyl-CoA + FADH2 (R03857, EC 1.3.8.7). Catalysed by acyl-CoA dehydrogenase: M1627_2301.
10) 2-trans-Dodecenoyl-CoA <=> (S)-3-Hydroxydodecanoyl-CoA. (S)-3-Hydroxydodecanoyl-CoA <=> 2-trans-Dodecenoyl-CoA + H2O (R04170, EC 4.2.1.17). Catalysed by enoyl-CoA hydratase: M1627_2742.
11) (S)-3-Hydroxydodecanoyl-CoA <=> 3-Oxododecanoyl-CoA. Reaction R04741. No gene is listed for this step.
12) 3-Oxododecanoyl-CoA <=> Decanoyl-CoA + Acetyl-CoA. Decanoyl-CoA + Acetyl-CoA <=> CoA + 3-Oxododecanoyl-CoA (R04742, EC 2.3.1.16). Catalysed by acetyl-CoA acyltransferase: M1627_0287.
13) Decanoyl-CoA <=> trans-Dec-2-enoyl-CoA. Decanoyl-CoA + FAD <=> trans-Dec-2-enoyl-CoA + FADH2 (R04754, EC 1.3.8.7). Catalysed by acyl-CoA dehydrogenase: M1627_2301.
14) trans-Dec-2-enoyl-CoA <=> (S)-Hydroxydecanoyl-CoA. (S)-Hydroxydecanoyl-CoA <=> trans-Dec-2-enoyl-CoA + H2O (R04744, EC 4.2.1.17). Catalysed by enoyl-CoA hydratase: M1627_2742.
15) (S)-Hydroxydecanoyl-CoA <=> 3-Oxodecanoyl-CoA. Reaction R04743. No gene is listed for this step.
16) 3-Oxodecanoyl-CoA <=> Octanoyl-CoA + Acetyl-CoA. Octanoyl-CoA + Acetyl-CoA <=> CoA + 3-Oxodecanoyl-CoA (R03778, EC 2.3.1.16). Catalysed by acetyl-CoA acyltransferase: M1627_0287.
17) Octanoyl-CoA <=> trans-Oct-2-enoyl-CoA. Octanoyl-CoA + FAD <=> trans-Oct-2-enoyl-CoA + FADH2 (R03777, EC 1.3.8.7). Catalysed by acyl-CoA dehydrogenase: M1627_2301.
18) trans-Oct-2-enoyl-CoA <=> (S)-3-Hydroxyoctanoyl-CoA. (S)-3-Hydroxyoctanoyl-CoA <=> trans-Oct-2-enoyl-CoA + H2O (R04746, EC 4.2.1.17). Catalysed by enoyl-CoA hydratase: M1627_2742.
19) (S)-3-Hydroxyoctanoyl-CoA <=> 3-Oxooctanoyl-CoA. Reaction R04745. No gene is listed for this step.
20) 3-Oxooctanoyl-CoA <=> Hexanoyl-CoA + Acetyl-CoA. Hexanoyl-CoA + Acetyl-CoA <=> CoA + 3-Oxooctanoyl-CoA (R04747, EC 2.3.1.16). Catalysed by acetyl-CoA acyltransferase: M1627_0287.
21) Hexanoyl-CoA <=> trans-Hex-2-enoyl-CoA. Hexanoyl-CoA + FAD <=> trans-Hex-2-enoyl-CoA + FADH2 (R04751, EC 1.3.8.7). Catalysed by acyl-CoA dehydrogenase: M1627_2301.
22) trans-Hex-2-enoyl-CoA <=> (S)-Hydroxyhexanoyl-CoA. (S)-Hydroxyhexanoyl-CoA <=> trans-Hex-2-enoyl-CoA + H2O (R04749, EC 4.2.1.17). Catalysed by enoyl-CoA hydratase: M1627_2742.
23) (S)-Hydroxyhexanoyl-CoA <=> 3-Oxohexanoyl-CoA. Reaction R04748. No gene is listed for this step.
24) 3-Oxohexanoyl-CoA <=> Butanoyl-CoA + Acetyl-CoA. Acetyl-CoA + Butanoyl-CoA <=> CoA + 3-Oxohexanoyl-CoA (R01177, EC 2.3.1.16, 2.3.1.9). Catalysed by acetyl-CoA C-acetyltransferase: M1627_0173, M1627_0287, M1627_0683, M1627_0684, M1627_0820, M1627_1702, M1627_2511, M1627_2672, M1627_2741.
25) Butanoyl-CoA <=> Crotonoyl-CoA. Butanoyl-CoA + FAD <=> FADH2 + Crotonoyl-CoA (R01175, EC 1.3.8.7). Catalysed by acyl-CoA dehydrogenase: M1627_2301.
26) Crotonoyl-CoA <=> (S)-3-Hydroxybutanoyl-CoA. Reaction R03026 (M1627_2742, M1627_0903, M1627_2435, M1627_2513, M1627_0303, M1627_0828, M1627_0887), as in step 14 of module M00375.
27) (S)-3-Hydroxybutanoyl-CoA <=> Acetoacetyl-CoA. Reaction R01975 (M1627_2435, M1627_2513, M1627_0303, M1627_0828, M1627_0887), as in step 15 of module M00375.
28) Acetoacetyl-CoA <=> Acetyl-CoA. Reaction R00238 (M1627_0173, M1627_0287, M1627_0683, M1627_0684, M1627_0820, M1627_1702, M1627_2511, M1627_2672, M1627_2741), as in step 16 of module M00375.

[Dicarboxylate-hydroxybutyrate cycle (module M00374, partly present)]
1) Acetyl-CoA <=> Pyruvate. Reaction R01196 (M1627_0345, M1627_2621, M1627_0344, M1627_0379, M1627_2622, M1627_0346, M1627_0381, M1627_2620, M1627_0382, M1627_2619, M1627_2550, M1627_2549), as in the alternative to steps 1-3 of module M00307.
2) Pyruvate <=> Phosphoenolpyruvate. ATP + Pyruvate + H2O <=> AMP + Phosphoenolpyruvate + Orthophosphate (R00199, EC 2.7.9.2). Catalysed by pyruvate, water dikinase: M1627_1386.
3) Phosphoenolpyruvate <=> Oxaloacetate. Orthophosphate + Oxaloacetate <=> H2O + Phosphoenolpyruvate + CO2 (R00345, EC 4.1.1.31). Catalysed by phosphoenolpyruvate carboxylase: M1627_0069.
4) Oxaloacetate <=> (S)-Malate. Reaction R00342 (M1627_2779), as in step 10 of module M00009.
5) (S)-Malate <=> Fumarate. Reaction R01082 (M1627_1210), as in step 9 of module M00009.
6) Fumarate <=> Succinate. Reaction R02164 (M1627_0155, M1627_0156, M1627_0157, M1627_0158), as in step 8 of module M00009.
7) Succinate <=> Succinyl-CoA. Reaction R00405 (M1627_0276, M1627_0275), as in step 7 of module M00009.
8) Succinyl-CoA <=> Succinate semialdehyde. Reaction R09280 (M1627_2848, M1627_1112), as in step 10 of module M00375.
9) Succinate semialdehyde <=> 4-Hydroxybutanoic acid. Reaction R09281 (M1627_1747), as in step 11 of module M00375.
10) 4-Hydroxybutanoic acid <=> 4-Hydroxybutyryl-CoA. Reaction R09279 (M1627_0847), as in step 12 of module M00375.
11) 4-Hydroxybutyryl-CoA <=> Crotonoyl-CoA. Reaction R10782 (M1627_0293, M1627_2638), as in step 13 of module M00375.
12) Crotonoyl-CoA <=> (S)-3-Hydroxybutanoyl-CoA. Reaction R03026 (M1627_2742, M1627_0903, M1627_2435, M1627_2513, M1627_0303, M1627_0828, M1627_0887), as in step 14 of module M00375.
13) (S)-3-Hydroxybutanoyl-CoA <=> Acetoacetyl-CoA. Reaction R01975 (M1627_2435, M1627_2513, M1627_0303, M1627_0828, M1627_0887), as in step 15 of module M00375.
14) Acetoacetyl-CoA <=> Acetyl-CoA. Reaction R00238 (M1627_0173, M1627_0287, M1627_0683, M1627_0684, M1627_0820, M1627_1702, M1627_2511, M1627_2672, M1627_2741), as in step 16 of module M00375.

[Cobalamin biosynthesis, anaerobic, uroporphyrinogen III => sirohydrochlorin => cobyrinate a,c-diamide (module M00924, partly present)]
1) Uroporphyrinogen III <=> Precorrin 2. 2 S-Adenosyl-L-methionine + Uroporphyrinogen III <=> 2 S-Adenosyl-L-homocysteine + Precorrin 2 (R03194, EC 2.1.1.107). Catalysed by uroporphyrin-III C-methyltransferase: M1627_0226, M1627_2496.
2) Precorrin 2 <=> Sirohydrochlorin. Precorrin 2 + NAD+ <=> Sirohydrochlorin + NADH + H+ (R03947, EC 1.3.1.76). Catalysed by precorrin-2 dehydrogenase: M1627_2034.
3) Sirohydrochlorin <=> Cobalt-sirohydrochlorin. Sirohydrochlorin + Cobalt ion <=> Cobalt-sirohydrochlorin + 2 H+ (R05807, EC 4.99.1.3). Catalysed by sirohydrochlorin cobaltochelatase: M1627_1810.
4) Cobalt-sirohydrochlorin <=> Cobalt-factor III. Cobalt-sirohydrochlorin + S-Adenosyl-L-methionine <=> Cobalt-factor III + S-Adenosyl-L-homocysteine (R05808, EC 2.1.1.151). Catalysed by precorrin-2/cobalt-factor-2 C20-methyltransferase: M1627_0109.
5) Cobalt-factor III <=> Cobalt-precorrin 4. S-Adenosyl-L-methionine + Cobalt-factor III + Reduced acceptor <=> S-Adenosyl-L-homocysteine + Cobalt-precorrin 4 + Acceptor (R11580, EC 2.1.1.272). Catalysed by precorrin-3B C17-methyltransferase / cobalt-factor III methyltransferase: M1627_0112.
6) Cobalt-precorrin 4 <=> Cobalt-precorrin 5A. Cobalt-precorrin 4 + S-Adenosyl-L-methionine <=> Cobalt-precorrin 5A + S-Adenosyl-L-homocysteine (R05810, EC 2.1.1.271). Catalysed by precorrin-4/cobalt-precorrin-4 C11-methyltransferase: M1627_0108.
7) Cobalt-precorrin 5A <=> Cobalt-precorrin 5B. Cobalt-precorrin 5A + H2O <=> Cobalt-precorrin 5B + Acetaldehyde (R07772, EC 3.7.1.12). Catalysed by cobalt-precorrin 5A hydrolase: M1627_0107, M1627_2074.
8) Cobalt-precorrin 5B <=> Cobalt-precorrin 6. Cobalt-precorrin 5B + S-Adenosyl-L-methionine <=> Cobalt-precorrin 6 + S-Adenosyl-L-homocysteine (R07773, EC 2.1.1.195). Catalysed by cobalt-precorrin-5B (C1)-methyltransferase: M1627_0111.
9) Cobalt-precorrin 6 <=> Cobalt-dihydro-precorrin 6. Reaction R05812. No gene is listed for this step.
10) Cobalt-dihydro-precorrin 6 <=> Cobalt-precorrin 7. Cobalt-dihydro-precorrin 6 + S-Adenosyl-L-methionine <=> Cobalt-precorrin 7 + S-Adenosyl-L-homocysteine + CO2 (R07774, EC 2.1.1.196). Catalysed by cobalt-precorrin-6B (C15)-methyltransferase: M1627_0110.
11) Cobalt-precorrin 7 <=> Cobalt-precorrin 8. Cobalt-precorrin 7 + S-Adenosyl-L-methionine <=> Cobalt-precorrin 8 + S-Adenosyl-L-homocysteine (R07775, EC 2.1.1.289). Catalysed by cobalt-precorrin-7 (C5)-methyltransferase: M1627_0106.
12) Cobalt-precorrin 8 <=> Cobyrinate (R05814, EC 5.4.99.60). Catalysed by precorrin-8X/cobalt-precorrin-8 methylmutase: M1627_0113.
13) Cobyrinate <=> Cob(II)yrinate a,c diamide. Cobyrinate + 2 L-Glutamine + 2 ATP + 2 H2O <=> Cob(II)yrinate a,c diamide + 2 L-Glutamate + 2 ADP + 2 Orthophosphate (R05815, EC 6.3.5.11). Catalysed by cobyrinic acid a,c-diamide synthase: M1627_1815.

[De novo purine biosynthesis, PRPP + glutamine => IMP (module M00048, partly present)]
1) 5-Phospho-alpha-D-ribose 1-diphosphate + L-Glutamine <=> 5-Phosphoribosylamine. 5-Phosphoribosylamine + Diphosphate + L-Glutamate <=> L-Glutamine + 5-Phospho-alpha-D-ribose 1-diphosphate + H2O (R01072, EC 2.4.2.14). Catalysed by amidophosphoribosyltransferase: M1627_1616, M1627_1617.
2) 5-Phosphoribosylamine <=> 5'-Phosphoribosylglycinamide. ATP + 5-Phosphoribosylamine + Glycine <=> ADP + Orthophosphate + 5'-Phosphoribosylglycinamide (R04144, EC 6.3.4.13). Catalysed by phosphoribosylamine---glycine ligase: M1627_1615.
3) 5'-Phosphoribosylglycinamide <=> 5'-Phosphoribosyl-N-formylglycinamide. Formate + ATP + 5'-Phosphoribosylglycinamide <=> ADP + Orthophosphate + 5'-Phosphoribosyl-N-formylglycinamide (R06974, EC 6.3.1.21). Catalysed by phosphoribosylglycinamide formyltransferase 2: M1627_2169.
4) 5'-Phosphoribosyl-N-formylglycinamide <=> 2-(Formamido)-N1-(5'-phosphoribosyl)acetamidine. ATP + 5'-Phosphoribosyl-N-formylglycinamide + L-Glutamine + H2O <=> ADP + Orthophosphate + 2-(Formamido)-N1-(5'-phosphoribosyl)acetamidine + L-Glutamate (R04463, EC 6.3.5.3). Catalysed by phosphoribosylformylglycinamidine synthase subunit PurS: M1627_1620; phosphoribosylformylglycinamidine synthase subunit PurQ / glutaminase: M1627_1619; phosphoribosylformylglycinamidine synthase subunit PurL: M1627_1618.
5) 2-(Formamido)-N1-(5'-phosphoribosyl)acetamidine <=> Aminoimidazole ribotide. ATP + 2-(Formamido)-N1-(5'-phosphoribosyl)acetamidine <=> ADP + Orthophosphate + Aminoimidazole ribotide (R04208, EC 6.3.3.1). Catalysed by phosphoribosylformylglycinamidine cyclo-ligase: M1627_1614.
6) Aminoimidazole ribotide <=> 5-Carboxyamino-1-(5-phospho-D-ribosyl)imidazole. ATP + Aminoimidazole ribotide + HCO3- <=> ADP + Orthophosphate + 5-Carboxyamino-1-(5-phospho-D-ribosyl)imidazole (R07404, EC 6.3.4.18). Catalysed by 5-(carboxyamino)imidazole ribonucleotide synthase: M1627_1217.
7) 5-Carboxyamino-1-(5-phospho-D-ribosyl)imidazole <=> 1-(5-Phospho-D-ribosyl)-5-amino-4-imidazolecarboxylate (R07405, EC 5.4.99.18). Catalysed by 5-(carboxyamino)imidazole ribonucleotide mutase: M1627_1218.
8) 1-(5-Phospho-D-ribosyl)-5-amino-4-imidazolecarboxylate <=> 1-(5'-Phosphoribosyl)-5-amino-4-(N-succinocarboxamide)-imidazole. ATP + 1-(5-Phospho-D-ribosyl)-5-amino-4-imidazolecarboxylate + L-Aspartate <=> ADP + Orthophosphate + 1-(5'-Phosphoribosyl)-5-amino-4-(N-succinocarboxamide)-imidazole (R04591, EC 6.3.2.6). Catalysed by phosphoribosylaminoimidazole-succinocarboxamide synthase: M1627_1621.
9) 1-(5'-Phosphoribosyl)-5-amino-4-(N-succinocarboxamide)-imidazole <=> 1-(5'-Phosphoribosyl)-5-amino-4-imidazolecarboxamide. 1-(5'-Phosphoribosyl)-5-amino-4-(N-succinocarboxamide)-imidazole <=> Fumarate + 1-(5'-Phosphoribosyl)-5-amino-4-imidazolecarboxamide (R04559, EC 4.3.2.2). Catalysed by adenylosuccinate lyase: M1627_1976.
10) 1-(5'-Phosphoribosyl)-5-amino-4-imidazolecarboxamide <=> 1-(5'-Phosphoribosyl)-5-formamido-4-imidazolecarboxamide. Formate + ATP + 1-(5'-Phosphoribosyl)-5-amino-4-imidazolecarboxamide <=> ADP + Orthophosphate + 1-(5'-Phosphoribosyl)-5-formamido-4-imidazolecarboxamide (R06975, EC 6.3.4.23). Catalysed by 5-formaminoimidazole-4-carboxamide-1-(beta)-D-ribofuranosyl 5'-monophosphate synthetase: M1627_1974, M1627_1975.
11) 1-(5'-Phosphoribosyl)-5-formamido-4-imidazolecarboxamide <=> IMP. Reaction R01127. No gene is listed for this step.

[Valine/isoleucine biosynthesis, pyruvate => valine / 2-oxobutanoate => isoleucine (module M00019, partly present)]
1) Pyruvate <=> (S)-2-Acetolactate. (S)-2-Acetolactate + CO2 <=> 2 Pyruvate (R00226, EC 2.2.1.6). Catalysed by acetolactate synthase I/II/III large subunit: M1627_1669, M1627_2230.
2) (S)-2-Acetolactate <=> 3-Hydroxy-3-methyl-2-oxobutanoic acid (R05071, EC 1.1.1.86). Catalysed by ketol-acid reductoisomerase: M1627_1009, M1627_1671.
3) 3-Hydroxy-3-methyl-2-oxobutanoic acid => (R)-2,3-Dihydroxy-3-methylbutanoate. (R)-2,3-Dihydroxy-3-methylbutanoate + NADP+ <=> 3-Hydroxy-3-methyl-2-oxobutanoic acid + NADPH + H+ (R04440, EC 1.1.1.86). Catalysed by ketol-acid reductoisomerase: M1627_1009, M1627_1671.
  Alternative to steps 2-3: (S)-2-Acetolactate => (R)-2,3-Dihydroxy-3-methylbutanoate. (R)-2,3-Dihydroxy-3-methylbutanoate + NADP+ <=> (S)-2-Acetolactate + NADPH + H+ (R04439, EC 1.1.1.86). Catalysed by ketol-acid reductoisomerase: M1627_1009, M1627_1671.
4) (R)-2,3-Dihydroxy-3-methylbutanoate <=> 3-Methyl-2-oxobutanoic acid. (R)-2,3-Dihydroxy-3-methylbutanoate <=> 3-Methyl-2-oxobutanoic acid + H2O (R04441, EC 4.2.1.9). Catalysed by dihydroxy-acid dehydratase: M1627_2336.
5) 3-Methyl-2-oxobutanoic acid <=> L-Valine. Reaction R01214. No gene is listed for this step.
6) New starting compound: 2-Oxobutanoate <=> (S)-2-Aceto-2-hydroxybutanoate. Pyruvate + 2-Oxobutanoate <=> (S)-2-Aceto-2-hydroxybutanoate + CO2 (R08648, EC 2.2.1.6). Catalysed by acetolactate synthase I/II/III large subunit: M1627_1669, M1627_2230.
7) (S)-2-Aceto-2-hydroxybutanoate <=> (R)-3-Hydroxy-3-methyl-2-oxopentanoate (R05069, EC 1.1.1.86). Catalysed by ketol-acid reductoisomerase: M1627_1009, M1627_1671.
8) (R)-3-Hydroxy-3-methyl-2-oxopentanoate => (R)-2,3-Dihydroxy-3-methylpentanoate. (R)-2,3-Dihydroxy-3-methylpentanoate + NADP+ <=> (R)-3-Hydroxy-3-methyl-2-oxopentanoate + NADPH + H+ (R05068, EC 1.1.1.86). Catalysed by ketol-acid reductoisomerase: M1627_1009, M1627_1671.
9) (R)-2,3-Dihydroxy-3-methylpentanoate <=> (S)-3-Methyl-2-oxopentanoic acid. (R)-2,3-Dihydroxy-3-methylpentanoate <=> (S)-3-Methyl-2-oxopentanoic acid + H2O (R05070, EC 4.2.1.9). Catalysed by dihydroxy-acid dehydratase: M1627_2336.
10) (S)-3-Methyl-2-oxopentanoic acid <=> L-Isoleucine. Reaction R02199. No gene is listed for this step.

[Glycolysis (Embden-Meyerhof pathway), glucose => pyruvate (module M00001, partly present)]
1) alpha-D-Glucose <=> alpha-D-Glucose 6-phosphate. Reaction R01786 or R02189 or R09085. No gene is listed for this step.
2) alpha-D-Glucose 6-phosphate <=> D-Fructose 6-phosphate (R13199, EC 5.3.1.9). Catalysed by glucose/mannose-6-phosphate isomerase: M1627_0092.
3) D-Fructose 6-phosphate <=> D-Fructose 1,6-bisphosphate. Reaction R00756 or R05805. No gene is listed for this step.
4) D-Fructose 1,6-bisphosphate <=> Glycerone phosphate + D-Glyceraldehyde 3-phosphate. Reaction R01068 (M1627_1932, M1627_2218), as in step 7 of module M00003.
5) Glycerone phosphate <=> D-Glyceraldehyde 3-phosphate. Reaction R01015 (M1627_2772), as in step 6 of module M00003.
6) D-Glyceraldehyde 3-phosphate <=> 3-Phospho-D-glyceroyl phosphate. Reaction R01061 (M1627_1697), as in step 5 of module M00003. Alternatively: Reaction R01063 (M1627_1697), as in step 5 of module M00003.
7) 3-Phospho-D-glyceroyl phosphate <=> 3-Phospho-D-glycerate. Reaction R01512 (M1627_1696), as in step 4 of module M00003.
8) 3-Phospho-D-glycerate <=> 2-Phospho-D-glycerate. Reaction R01518 (M1627_0053, M1627_1803), as in step 3 of module M00003.
9) 2-Phospho-D-glycerate <=> Phosphoenolpyruvate. Reaction R00658 (M1627_1358), as in step 2 of module M00003.
10) Phosphoenolpyruvate <=> Pyruvate. ATP + Pyruvate <=> ADP + Phosphoenolpyruvate (R00200, EC 2.7.1.40). Catalysed by pyruvate kinase: M1627_1292.

[Histidine biosynthesis, PRPP => histidine (module M00026, partly present)]
1) 5-Phospho-alpha-D-ribose 1-diphosphate <=> 1-(5-Phospho-D-ribosyl)-ATP. 1-(5-Phospho-D-ribosyl)-ATP + Diphosphate <=> ATP + 5-Phospho-alpha-D-ribose 1-diphosphate (R01071, EC 2.4.2.17). Catalysed by ATP phosphoribosyltransferase: M1627_1654.
2) 1-(5-Phospho-D-ribosyl)-ATP <=> Phosphoribosyl-AMP. 1-(5-Phospho-D-ribosyl)-ATP + H2O <=> Phosphoribosyl-AMP + Diphosphate (R04035, EC 3.6.1.31). Catalysed by phosphoribosyl-ATP pyrophosphohydrolase: M1627_1649.
3) Phosphoribosyl-AMP <=> 5-(5-Phospho-D-ribosylaminoformimino)-1-(5-phosphoribosyl)-imidazole-4-carboxamide. Phosphoribosyl-AMP + H2O <=> 5-(5-Phospho-D-ribosylaminoformimino)-1-(5-phosphoribosyl)-imidazole-4-carboxamide (R04037, EC 3.5.4.19). Catalysed by phosphoribosyl-AMP cyclohydrolase: M1627_1647.
4) 5-(5-Phospho-D-ribosylaminoformimino)-1-(5-phosphoribosyl)-imidazole-4-carboxamide <=> N-(5'-Phospho-D-1'-ribulosylformimino)-5-amino-1-(5''-phospho-D-ribosyl)-4-imidazolecarboxamide (R04640, EC 5.3.1.16). Catalysed by phosphoribosylformimino-5-aminoimidazole carboxamide ribotide isomerase: M1627_1653.
5) N-(5'-Phospho-D-1'-ribulosylformimino)-5-amino-1-(5''-phospho-D-ribosyl)-4-imidazolecarboxamide <=> D-erythro-1-(Imidazol-4-yl)glycerol 3-phosphate. N-(5'-Phospho-D-1'-ribulosylformimino)-5-amino-1-(5''-phospho-D-ribosyl)-4-imidazolecarboxamide + L-Glutamine <=> D-erythro-1-(Imidazol-4-yl)glycerol 3-phosphate + 1-(5'-Phosphoribosyl)-5-amino-4-imidazolecarboxamide + L-Glutamate (R04558, EC 4.3.2.10). Catalysed by imidazole glycerol-phosphate synthase subunit HisF: M1627_1651; imidazole glycerol-phosphate synthase subunit HisH: M1627_1648.
6) D-erythro-1-(Imidazol-4-yl)glycerol 3-phosphate <=> 3-(Imidazol-4-yl)-2-oxopropyl phosphate. Reaction R03457. No gene is listed for this step.
7) 3-(Imidazol-4-yl)-2-oxopropyl phosphate <=> L-Histidinol phosphate. L-Histidinol phosphate + 2-Oxoglutarate <=> 3-(Imidazol-4-yl)-2-oxopropyl phosphate + L-Glutamate (R03243, EC 2.6.1.9). Catalysed by histidinol-phosphate aminotransferase: M1627_1772.
8) L-Histidinol phosphate <=> L-Histidinol. Reaction R03013. No gene is listed for this step.
9) L-Histidinol <=> L-Histidinal. L-Histidinol + NAD+ <=> L-Histidinal + NADH + H+ (R03012, EC 1.1.1.23). Catalysed by histidinol dehydrogenase: M1627_1650.
10) L-Histidinal <=> L-Histidine. L-Histidinal + H2O + NAD+ <=> L-Histidine + NADH + H+ (R01163, EC 1.1.1.23). Catalysed by histidinol dehydrogenase: M1627_1650.

[Methionine biosynthesis, aspartate => homoserine => methionine (module M00017, partly present)]
1) L-Aspartate <=> 4-Phospho-L-aspartate. Reaction R00480 (M1627_1391), as in step 1 of module M00018.
2) 4-Phospho-L-aspartate <=> L-Aspartate 4-semialdehyde. Reaction R02291 (M1627_1392), as in step 2 of module M00018.
3) L-Aspartate 4-semialdehyde <=> L-Homoserine. Reaction R01773 (M1627_1594), as in step 3 of module M00018. Alternatively: Reaction R01775 (M1627_1594), as in step 3 of module M00018.
4) L-Homoserine <=> O-Succinyl-L-homoserine. Reaction R01777. No gene is listed for this step.
5) O-Succinyl-L-homoserine <=> L-Cystathionine. O-Succinyl-L-homoserine + L-Cysteine <=> L-Cystathionine + Succinate (R03260, EC 2.5.1.48). Catalysed by cystathionine gamma-synthase: M1627_0165.
6) From the product of step 3: L-Homoserine <=> O-Phospho-L-homoserine. Reaction R01771 (M1627_0164), as in step 4 of module M00018.
7) O-Phospho-L-homoserine <=> L-Cystathionine. Reaction R13363. No gene is listed for this step.
8) L-Cystathionine <=> L-Homocysteine. Reaction R01286. No gene is listed for this step.
9) L-Homocysteine <=> L-Methionine. 5-Methyltetrahydropteroyltri-L-glutamate + L-Homocysteine <=> Tetrahydropteroyltri-L-glutamate + L-Methionine (R04405, EC 2.1.1.14). Catalysed by 5-methyltetrahydropteroyltriglutamate--homocysteine methyltransferase: M1627_1812, M1627_1813.

[C5 isoprenoid biosynthesis, mevalonate pathway, archaea (module M00849, partly present)]
1) Acetyl-CoA <=> Acetoacetyl-CoA. Reaction R00238 (M1627_0173, M1627_0287, M1627_0683, M1627_0684, M1627_0820, M1627_1702, M1627_2511, M1627_2672, M1627_2741), as in step 16 of module M00375.
2) Acetoacetyl-CoA + Acetyl-CoA <=> (S)-3-Hydroxy-3-methylglutaryl-CoA. Reaction R01978 (M1627_1703), as in step 2 of module M00095.
3) (S)-3-Hydroxy-3-methylglutaryl-CoA <=> (R)-Mevalonate. Reaction R02082 (M1627_1700), as in step 3 of module M00095.
4) (R)-Mevalonate <=> (R)-5-Phosphomevalonate. Reaction R02245 (M1627_1840), as in step 4 of module M00095.
5) (R)-5-Phosphomevalonate <=> trans-Anhydromevalonate 5-phosphate. Reaction R12894. No gene is listed for this step.
6) trans-Anhydromevalonate 5-phosphate <=> Isopentenyl phosphate. trans-Anhydromevalonate 5-phosphate <=> Isopentenyl phosphate + CO2 (R12895, EC 4.1.1.126). Catalysed by flavin prenyltransferase: M1627_1784.
7) From the product of step 3: (R)-Mevalonate <=> (R)-Mevalonate 3-phosphate. Reaction R10779. No gene is listed for this step.
8) (R)-Mevalonate 3-phosphate <=> (R)-Mevalonate 3,5-bisphosphate. Reaction R10780. No gene is listed for this step.
9) (R)-Mevalonate 3,5-bisphosphate <=> Isopentenyl phosphate. Reaction R10781. No gene is listed for this step.
10) Isopentenyl phosphate <=> Isopentenyl diphosphate. ATP + Isopentenyl phosphate <=> ADP + Isopentenyl diphosphate (R10093, EC 2.7.4.26). Catalysed by isopentenyl phosphate kinase: M1627_2136.
11) Isopentenyl diphosphate <=> Dimethylallyl diphosphate. Reaction R01123 (M1627_2137), as in step 7 of module M00095.
